Reactions with no subsystem in Yarrowia lipolytica (part 1 of 4)
Subsystem of v4.1.2 (Halion1/dFBA-Y.lipo), a genome-scale metabolic model of Yarrowia lipolytica. It holds 668 reactions and 183 genes.

1. 1,6-beta-glucan synthase
   UDP-D-glucose [cytoplasm] -> (1-6)-beta-D-glucan [cell envelope] + H+ [cytoplasm] + UDP [cytoplasm]
   Genes: YALI0C14190g
   Evidence: PMID 8321211
   Note: Reaction included due to orthology and bidirectional BLAST with S. cerevisiae gene, added by getModelFromHomology

2. 1-acyl-sn-gylcerol-3-phosphate acyltransferase, EC 2.3.1.51
   acyl-CoA + 1-acyl-sn-glycerol 3-phosphate -> coenzyme A + phosphatidate  (endoplasmic reticulum membrane)
   Genes: YALI0E18964g or YALI0F19514g
   Note: Reaction included due to bidirectional BLAST with S. cerevisiae gene, collapsed lipid metabolism

3. 1-acyl-sn-gylcerol-3-phosphate acyltransferase, EC 2.3.1.51
   acyl-CoA + 1-acyl-sn-glycerol 3-phosphate -> coenzyme A + phosphatidate  (lipid particle)
   Genes: YALI0E18964g or YALI0F10010g or YALI0D17534g
   Note: Reaction included due to bidirectional BLAST with S. cerevisiae gene, collapsed lipid metabolism

4. 4-aminobenzoate synthase, EC 4.1.3.38
   4-amino-4-deoxychorismate -> 4-aminobenzoate + H+ + pyruvate  (cytoplasm)
   Genes: YALI0D16269g
   KEGG R05553
   Note: Reaction included due to orthology with S. cerevisiae gene, added by getModelFromHomology

5. 4-aminobenzoate transport
   4-aminobenzoate [cytoplasm] <-> 4-aminobenzoate [extracellular]
   Note: Modeling reaction required for intercellular transport, gene unknown

6. 4-aminobenzoate transport
   4-aminobenzoate [cytoplasm] <-> 4-aminobenzoate [mitochondrion]
   Note: Modeling reaction required for intercellular transport, gene unknown

7. pyruvate transport
   H+ [extracellular] + pyruvate [extracellular] <-> H+ [cytoplasm] + pyruvate [cytoplasm]
   Genes: YALI0C15488g or YALI0C21406g or YALI0D20108g or YALI0D24607g or YALI0E32901g
   Note: Reaction included due to orthology with S. cerevisiae gene, added by getModelFromHomology

8. pyruvate transport
   H+ [cytoplasm] + pyruvate [cytoplasm] -> H+ [mitochondrion] + pyruvate [mitochondrion]
   Genes: YALI0F00264g and YALI0C03223g
   Evidence: PMID 22628558
   Note: Reaction included due to orthology with S. cerevisiae gene, added by getModelFromHomology

9. 4PP-IP5 depyrophosphorylation to IP6, EC 2.7.4.21, 2.7.4.24, 3.6.1.52, 3.6.1.60
   4-diphospho-1D-myo-inositol pentakisphosphate + H2O <-> 2 H+ + myo-inositol hexakisphosphate + phosphate  (cytoplasm)
   Genes: YALI0A04675g or YALI0B13464g
   Evidence: PMID 17412958
   KEGG R05779

10. 6PP-IP5 depyrophosphorylation to IP6, EC 2.7.4.21, 2.7.4.24, 3.6.1.52, 3.6.1.60
   6-diphospho-1D-myo-inositol pentakisphosphate + H2O <-> 2 H+ + myo-inositol hexakisphosphate + phosphate  (cytoplasm)
   Genes: YALI0A04675g or YALI0B13464g
   Evidence: PMID 17412958
   KEGG R05779

11. inositol hexakisphosphate transport
   myo-inositol hexakisphosphate [cytoplasm] <-> myo-inositol hexakisphosphate [nucleus]
   Note: Modeling reaction required for intercellular transport, gene unknown

12. 5-diphosphoinositol-1,2,3,4,6-pentakisphosphate diphosphohydrolase, EC 3.6.1.52, 3.6.1.60
   5-diphospho-1D-myo-inositol pentakisphosphate + H2O -> 2 H+ + myo-inositol hexakisphosphate + phosphate  (cytoplasm)
   Genes: YALI0A04675g
   Evidence: PMID 10419486
   KEGG R05779
   Note: Reaction included due to orthology with S. cerevisiae gene, added by getModelFromHomology

13. 5-methylthioribose-1-phosphate isomerase
   S-methyl-5-thio-alpha-D-ribose 1-phosphate <-> S-methyl-5-thio-D-ribulose 1-phosphate  (cytoplasm)
   Genes: YALI0A16698g
   Evidence: PMID 14506228
   KEGG R04420
   Note: Reaction curated in iYali4.0

14. 5-methylthio-5-deoxy-D-ribulose 1-phosphate dehydratase
   S-methyl-5-thio-D-ribulose 1-phosphate -> 5-(methylsulfanyl)-2,3-dioxopentyl phosphate + H2O  (cytoplasm)
   Genes: YALI0C20427g
   Evidence: PMID 14506228
   KEGG R07392
   Note: Reaction curated in iYali4.0

15. 5PP-IP5 pyrophosphorylation to 4,5-PP2-IP4, EC 2.7.4.21, 2.7.4.24
   5-diphospho-1D-myo-inositol pentakisphosphate + 2 H+ + phosphate <-> 4,5-bis(diphospho)-1D-myo-inositol tetrakisphosphate + H2O  (cytoplasm)
   Genes: YALI0B13464g
   Evidence: PMID 17412958
   Note: Reaction included due to orthology and bidirectional BLAST with S. cerevisiae gene, added by getModelFromHomology

16. 5PP-IP5 pyrophosphorylation to 5,6-PP2-IP4, EC 2.7.4.21, 2.7.4.24
   5-diphospho-1D-myo-inositol pentakisphosphate + 2 H+ + phosphate <-> 5,6-bis(diphospho)-1D-myo-inositol tetrakisphosphate + H2O  (cytoplasm)
   Genes: YALI0B13464g
   Evidence: PMID 17412958
   Note: Reaction included due to orthology and bidirectional BLAST with S. cerevisiae gene, added by getModelFromHomology

17. diphosphoinositol-1,3,4,6-tetrakisphosphate diphosphohydrolase, EC 3.6.1.52, 3.6.1.60
   5,6-bis(diphospho)-1D-myo-inositol tetrakisphosphate + 3 H2O -> 6 H+ + myo-inositol 1,3,4,5,6-pentakisphosphate + 3 phosphate  (cytoplasm)
   Genes: YALI0A04675g
   Evidence: PMID 10419486
   Note: Reaction included due to orthology with S. cerevisiae gene, added by getModelFromHomology

18. 1D-myo-inositol 1,3,4,5,6-pentakisphosphate diffusion
   myo-inositol 1,3,4,5,6-pentakisphosphate [cytoplasm] <-> myo-inositol 1,3,4,5,6-pentakisphosphate [nucleus]
   Note: Modeling reaction required for intercellular transport, gene unknown

19. ADP-ribose 2,3-cyclic phosphodiesterase, EC 3.1.4.37
   2',3'-cyclic AMP + H+ + H2O -> adenosine 2'-phosphate  (cytoplasm)
   Genes: YALI0A20295g
   Evidence: PMID 10734185
   Note: Reaction included due to orthology with S. cerevisiae gene, added by getModelFromHomology

20. dihydroneopterin monophosphate dephosphorylase, EC 3.6.-.-
   H2O + 7,8-dihydroneopterin 3'-phosphate -> 7,8-dihydroneopterin + phosphate  (cytoplasm)
   Genes: YALI0E33495g
   KEGG R04621
   Note: Reaction included due to bidirectional BLAST with S. cerevisiae gene, added by getModelFromHomology

21. dhnpt transport
   7,8-dihydroneopterin [cytoplasm] <-> 7,8-dihydroneopterin [mitochondrion]
   Note: Modeling reaction required for intercellular transport, gene unknown

22. ethyl acetate-hydrolyzing esterase, EC 3.1.-.-
   ethyl acetate + H2O -> acetate + ethanol + H+  (cytoplasm)
   Genes: YALI0B07227g
   Evidence: PMID 10855721
   Note: Reaction included due to orthology with S. cerevisiae gene, added by getModelFromHomology

23. acetate transport
   acetate [cytoplasm] <-> acetate [extracellular]
   Genes: YALI0C23298g or YALI0C23617g or YALI0E12837g or YALI0E27291g or YALI0F13145g or YALI0F16225g
   Evidence: PMID 14968426
   Note: Reaction included due to bidirectional BLAST with S. cerevisiae gene, added by getModelFromHomology

24. acetate transport
   acetate [cytoplasm] <-> acetate [nucleus]
   Note: Modeling reaction required for intercellular transport, gene unknown

25. ethanol transport
   ethanol [cytoplasm] <-> ethanol [extracellular]
   Note: Modeling reaction required for intercellular transport, gene unknown

26. ethanol transport, mitochondrial
   ethanol [cytoplasm] <-> ethanol [mitochondrion]
   Note: Modeling reaction required for intercellular transport, gene unknown

27. glutathione peroxidase, mitochondria
   2 glutathione + hydrogen peroxide <-> glutathione disulfide + 2 H2O  (mitochondrion)
   Genes: YALI0F21219g
   Evidence: PMID 12138088
   KEGG R00274
   Note: Reaction included due to orthology with S. cerevisiae gene, added by getModelFromHomology

28. heme O monooxygenase, EC 1.18.1.6
   heme o + NADH + oxygen -> H2O + heme a + NAD  (mitochondrion)
   Genes: YALI0B14839g and YALI0B02222g
   Evidence: PMID 11788607
   Note: Reaction included due to orthology with S. cerevisiae gene, added by getModelFromHomology

29. heme a transport
   heme a [mitochondrion] <-> heme a [cytoplasm]
   Note: Modeling reaction required for intercellular transport, gene unknown

30. hydrogen peroxide reductase (thioredoxin), EC 1.11.1.15
   hydrogen peroxide + TRX1 -> 2 H2O + TRX1 disulphide  (cytoplasm)
   Genes: YALI0E31647g and YALI0B15125g
   Evidence: PMID 15210711
   Note: Reaction included due to orthology and bidirectional BLAST with S. cerevisiae gene, added by getModelFromHomology, manual curated grRules

31. oxidized thioredoxin transport
   TRX1 disulphide [cytoplasm] <-> TRX1 disulphide [peroxisome]
   Note: Modeling reaction required for intercellular transport, gene unknown

32. hydrogen peroxide reductase (thioredoxin), EC 1.11.1.15
   hydrogen peroxide + TRX1 -> 2 H2O + TRX1 disulphide  (mitochondrion)
   Genes: YALI0F08195g and YALI0F01496g
   Evidence: PMID 10821871
   Note: Reaction included due to orthology and bidirectional BLAST with S. cerevisiae gene, added by getModelFromHomology, manual curated grRules

33. isoamyl acetate-hydrolyzing esterase, EC 3.1.-.-
   H2O + isoamyl acetate -> acetate + H+ + isoamylol  (cytoplasm)
   Genes: YALI0B07227g
   Evidence: PMID 10855721
   Note: Reaction included due to orthology with S. cerevisiae gene, added by getModelFromHomology

34. isoamyl alcohol transport
   isoamylol [cytoplasm] <-> isoamylol [extracellular]
   Note: Modeling reaction required for intercellular transport, gene unknown

35. isoamyl alcohol transport
   isoamylol [cytoplasm] <-> isoamylol [mitochondrion]
   Note: Modeling reaction required for intercellular transport, gene unknown

36. isobutyl acetate-hydrolyzing esterase, EC 3.1.-.-
   H2O + isobutyl acetate -> acetate + H+ + isobutanol  (cytoplasm)
   Genes: YALI0B07227g
   Evidence: PMID 10855721
   Note: Reaction included due to orthology with S. cerevisiae gene, added by getModelFromHomology

37. isobutyl alcohol transport
   isobutanol [cytoplasm] <-> isobutanol [extracellular]
   Note: Modeling reaction required for intercellular transport, gene unknown

38. isobutyl alcohol transport
   isobutanol [cytoplasm] <-> isobutanol [mitochondrion]
   Note: Modeling reaction required for intercellular transport, gene unknown

39. leukotriene A4 hydrolase, EC 3.3.2.6
   H2O + leukotriene A4 <-> (5S,6S)-di-HETE  (cytoplasm)
   Genes: YALI0F00396g
   Evidence: PMID 11601994
   Note: Reaction included due to bidirectional BLAST with S. cerevisiae gene, added by getModelFromHomology

40. leukotriene A4 hydrolase, EC 3.3.2.6
   H2O + leukotriene A4 <-> (5S,6S)-di-HETE  (nucleus)
   Genes: YALI0F00396g
   Evidence: PMID 11601994
   Note: Reaction included due to bidirectional BLAST with S. cerevisiae gene, added by getModelFromHomology

41. leukotriene A4 hydrolase, EC 3.3.2.6
   H2O + leukotriene A4 <-> Delta(6)-trans,Delta(8)-cis-leukotriene B4  (cytoplasm)
   Genes: YALI0F00396g
   Evidence: PMID 11601994
   Note: Reaction included due to bidirectional BLAST with S. cerevisiae gene, added by getModelFromHomology

42. leukotriene A4 hydrolase, EC 3.3.2.6
   H2O + leukotriene A4 <-> Delta(6)-trans,Delta(8)-cis-leukotriene B4  (nucleus)
   Genes: YALI0F00396g
   Evidence: PMID 11601994
   Note: Reaction included due to bidirectional BLAST with S. cerevisiae gene, added by getModelFromHomology

43. leukotriene A4 hydrolase, EC 3.3.2.6
   H2O + leukotriene A4 <-> leukotriene B4  (cytoplasm)
   Genes: YALI0F00396g
   Evidence: PMID 11601994
   KEGG R03057
   Note: Reaction included due to bidirectional BLAST with S. cerevisiae gene, added by getModelFromHomology

44. leukotriene A4 hydrolase, EC 3.3.2.6
   H2O + leukotriene A4 <-> leukotriene B4  (nucleus)
   Genes: YALI0F00396g
   Evidence: PMID 11601994
   KEGG R03057
   Note: Reaction included due to bidirectional BLAST with S. cerevisiae gene, added by getModelFromHomology

45. NADH dehydrogenase, cytosolic/mitochondrial, EC 1.6.5.9
   H+ [cytoplasm] + NADH [cytoplasm] + ubiquinone-6 [mitochondrion] -> NAD [cytoplasm] + ubiquinol-6 [mitochondrion]
   Genes: YALI0F25135g
   Evidence: PMID 9733747
   Note: Reaction included due to orthology and bidirectional BLAST with S. cerevisiae gene, added by getModelFromHomology

46. NADH:ubiquinone oxidoreductase, EC 1.6.5.9
   H+ + NADH + ubiquinone-6 -> NAD + ubiquinol-6  (mitochondrion)
   Genes: YALI0F25135g
   Note: Reaction included due to orthology and bidirectional BLAST with S. cerevisiae gene, added by getModelFromHomology

47. nucleoside diphosphatase, EC 3.6.1.42
   H2O + UDP -> H+ + phosphate + UMP  (Golgi)
   Genes: YALI0C17941g
   KEGG R00155
   Note: Reaction included due to orthology and bidirectional BLAST with S. cerevisiae gene, added by getModelFromHomology

48. nucleoside-diphosphatase (GDP), Golgi, EC 3.6.1.42
   GDP + H2O -> GMP + H+ + phosphate  (Golgi)
   Genes: YALI0C17941g
   KEGG R00328
   Note: Reaction included due to orthology and bidirectional BLAST with S. cerevisiae gene, added by getModelFromHomology

49. GDP-mannose antiport
   GDP-alpha-D-mannose [cytoplasm] + GMP [Golgi] -> GDP-alpha-D-mannose [Golgi] + GMP [cytoplasm]
   Genes: YALI0F21791g
   Evidence: PMID 9395539
   Note: Reaction included due to bidirectional BLAST with S. cerevisiae gene, added by getModelFromHomology

50. GDP-alpha-D-mannose transport
   GDP-alpha-D-mannose [cytoplasm] <-> GDP-alpha-D-mannose [Golgi]
   Note: Modeling reaction required for intercellular transport, gene unknown

51. 5'-nucleotidase (GMP)
   GMP + H2O -> guanosine + phosphate  (cytoplasm)
   Genes: YALI0F26785g
   Evidence: PMID 23670538
   Note: Reaction included due to orthology with S. cerevisiae gene, added by getModelFromHomology

52. guanosine transport
   guanosine [cytoplasm] -> guanosine [mitochondrion]
   Note: Modeling reaction required for intercellular transport, gene unknown

53. taurcholate via ABC system
   ATP [cytoplasm] + H2O [cytoplasm] + taurocholic acid [cytoplasm] -> ADP [cytoplasm] + H+ [cytoplasm] + phosphate [cytoplasm] + taurocholic acid [vacuole]
   Genes: YALI0E14234g
   Evidence: PMID 9182565
   Note: Reaction included due to bidirectional BLAST with S. cerevisiae gene, added by getModelFromHomology

54. thioredoxin, EC 1.11.1.15
   hydrogen peroxide + TRX1 -> 2 H2O + TRX1 disulphide  (nucleus)
   Genes: YALI0E31647g and YALI0E19448g
   Evidence: PMID 12730197
   Note: Reaction included due to orthology and bidirectional BLAST with S. cerevisiae gene, added by getModelFromHomology, manual curated grRules

55. (R)-mevalonate transport
   (R)-mevalonate [extracellular] <-> (R)-mevalonate [cytoplasm]
   Evidence: PMID 15215118
   Note: Modeling reaction required for intercellular transport, gene unknown

56. 3-hexaprenyl-4,5-dihydroxybenzoate transport
   3-hexaprenyl-4,5-dihydroxybenzoic acid [cytoplasm] <-> 3-hexaprenyl-4,5-dihydroxybenzoic acid [mitochondrion]
   Evidence: PMID 11583838
   Note: Modeling reaction required for intercellular transport, gene unknown

57. 4-aminobutyrate transport
   gamma-aminobutyrate [extracellular] + H+ [extracellular] -> gamma-aminobutyrate [cytoplasm] + H+ [cytoplasm]
   Genes: YALI0A03135g or YALI0A07579g or YALI0A19558g or YALI0B09537g or YALI0D00495g or YALI0D15422g or YALI0D17688g or YALI0E07205g or YALI0F01078g
   Note: Reaction included due to orthology and bidirectional BLAST with S. cerevisiae gene, added by getModelFromHomology

58. 4-aminobutyrate transport
   gamma-aminobutyrate [cytoplasm] <-> gamma-aminobutyrate [mitochondrion]
   Note: Modeling reaction required for intercellular transport, gene unknown

59. 5-aminolevulinate transport
   5-aminolevulinate [extracellular] + H+ [extracellular] -> 5-aminolevulinate [cytoplasm] + H+ [cytoplasm]
   Genes: YALI0A03135g or YALI0A07579g or YALI0A19558g or YALI0D00495g or YALI0D17688g or YALI0E07205g or YALI0F01078g
   Note: Reaction included due to orthology and bidirectional BLAST with S. cerevisiae gene, added by getModelFromHomology

60. 5-aminolevulinate transport
   5-aminolevulinate [cytoplasm] <-> 5-aminolevulinate [mitochondrion]
   Note: Modeling reaction required for intercellular transport, gene unknown

61. 5-formyltetrahydrofolic acid transport
   5-formyltetrahydrofolic acid [extracellular] <-> 5-formyltetrahydrofolic acid [cytoplasm]
   Evidence: PMID 8573145
   Note: Modeling reaction required for intercellular transport, gene unknown

62. 8-Amino-7-oxononanoate transport
   H+ [extracellular] + 8-amino-7-oxononanoate [extracellular] <-> H+ [cytoplasm] + 8-amino-7-oxononanoate [cytoplasm]
   Genes: YALI0F01078g or YALI0A19558g or YALI0E07205g or YALI0D17688g or YALI0A03135g or YALI0D00495g or YALI0E18139g or YALI0A07579g
   Evidence: PMID 10333520
   Note: Reaction curated in iYali4.0

63. acetic ester transport
   ethyl acetate [cytoplasm] -> ethyl acetate [extracellular]
   Evidence: PMID 10653746
   Note: Modeling reaction required for intercellular transport, gene unknown

64. adenine transport
   adenine [extracellular] + H+ [extracellular] -> adenine [cytoplasm] + H+ [cytoplasm]
   Genes: YALI0D07392g or YALI0F30569g

65. adenine transport
   adenine [cytoplasm] <-> adenine [mitochondrion]
   Note: Modeling reaction required for intercellular transport, gene unknown

66. adenosine transport
   adenosine [extracellular] + H+ [extracellular] -> adenosine [cytoplasm] + H+ [cytoplasm]
   Genes: YALI0C23342g
   Evidence: PMID 10827169
   Note: Reaction included due to orthology with S. cerevisiae gene, added by getModelFromHomology

67. ADP/ATP transporter
   ADP [cytoplasm] + ATP [mitochondrion] <-> ADP [mitochondrion] + ATP [cytoplasm]
   Genes: YALI0A10659g or YALI0D08228g or YALI0F19712g
   Evidence: PMID 22672422, 7003152, 14998997
   Note: Reaction included due to bidirectional BLAST with S. cerevisiae gene, added by getModelFromHomology

68. ADP/ATP transporter
   ADP [peroxisome] + ATP [cytoplasm] + H+ [peroxisome] -> ADP [cytoplasm] + ATP [peroxisome] + H+ [cytoplasm]
   Genes: YALI0E03058g
   Note: Reaction included due to orthology and bidirectional BLAST with S. cerevisiae gene, added by getModelFromHomology

69. allantoate uniport
   allantoate [extracellular] -> allantoate [cytoplasm]
   Genes: YALI0C13574g or YALI0C16907g or YALI0D05819g or YALI0D13970g or YALI0F16423g
   Note: Reaction included due to bidirectional BLAST with S. cerevisiae gene, added by getModelFromHomology

70. allantoin uniport
   allantoin [extracellular] -> allantoin [cytoplasm]
   Genes: YALI0D05621g
   Note: Reaction included due to orthology and bidirectional BLAST with S. cerevisiae gene, added by getModelFromHomology

71. ammonia transport
   ammonium [extracellular] <-> ammonium [cytoplasm]
   Genes: YALI0E27203g or YALI0F12925g or YALI0F16896g
   Evidence: PMID 12966084
   Note: Reaction included due to orthology and bidirectional BLAST with S. cerevisiae gene, added by getModelFromHomology

72. AMP/ATP transporter
   AMP [peroxisome] + ATP [cytoplasm] + H+ [peroxisome] -> AMP [cytoplasm] + ATP [peroxisome] + H+ [cytoplasm]
   Genes: YALI0E03058g
   Note: Reaction included due to orthology and bidirectional BLAST with S. cerevisiae gene, added by getModelFromHomology

73. biotin uptake
   H+ [extracellular] + biotin [extracellular] -> biotin [cytoplasm] + H+ [cytoplasm]
   Genes: YALI0C00627g or YALI0C17281g or YALI0C17303g
   Note: Reaction included due to bidirectional BLAST with S. cerevisiae gene, added by getModelFromHomology

74. choline transport
   choline [extracellular] + H+ [extracellular] -> choline [cytoplasm] + H+ [cytoplasm]
   Genes: YALI0A18183g
   Note: Reaction included due to orthology and bidirectional BLAST with S. cerevisiae gene, added by getModelFromHomology

75. choline transport
   choline [cell envelope] <-> choline [cytoplasm]
   Note: Modeling reaction required for intercellular transport, gene unknown

76. coenzyme A transport
   coenzyme A [cytoplasm] -> coenzyme A [mitochondrion]
   Genes: YALI0F15433g
   Evidence: PMID 11158296
   Note: Reaction included due to orthology and bidirectional BLAST with S. cerevisiae gene, added by getModelFromHomology

77. CTP transport
   CMP [mitochondrion] + CTP [cytoplasm] + H+ [cytoplasm] -> CMP [cytoplasm] + CTP [mitochondrion] + H+ [mitochondrion]
   Genes: YALI0F05500g
   Evidence: PMID 16844075
   Note: Reaction included due to orthology and bidirectional BLAST with S. cerevisiae gene, added by getModelFromHomology

78. CTP transport, mitochondrion-mitochondrial membrane
   CTP [mitochondrion] <-> CTP [mitochondrial membrane]
   Note: Modeling reaction required for intercellular transport, gene unknown

79. CTP/CMP antiport
   CMP [mitochondrion] + CTP [cytoplasm] + 2 H+ [cytoplasm] -> CMP [cytoplasm] + CTP [mitochondrion] + 2 H+ [mitochondrion]
   Genes: YALI0F05500g
   Evidence: PMID 16194150
   Note: Reaction included due to orthology and bidirectional BLAST with S. cerevisiae gene, added by getModelFromHomology

80. cytidine transport
   cytidine [extracellular] + H+ [extracellular] -> cytidine [cytoplasm] + H+ [cytoplasm]
   Genes: YALI0C23342g
   Evidence: PMID 10827170
   Note: Reaction included due to orthology with S. cerevisiae gene, added by getModelFromHomology

81. cytosine transport
   cytosine [extracellular] + H+ [extracellular] -> cytosine [cytoplasm] + H+ [cytoplasm]
   Genes: YALI0D07392g or YALI0F30569g

82. D-lactate transport
   (R)-lactate [extracellular] + H+ [extracellular] <-> (R)-lactate [cytoplasm] + H+ [cytoplasm]
   Genes: YALI0C15488g or YALI0C21406g or YALI0D20108g or YALI0D24607g or YALI0E32901g

83. D-lactate transport
   (R)-lactate [cytoplasm] + H+ [cytoplasm] -> (R)-lactate [mitochondrion] + H+ [mitochondrion]
   Evidence: PMID 14871487
   Note: Modeling reaction required for intercellular transport, gene unknown

84. episterol transport
   episterol [extracellular] <-> episterol [cytoplasm]
   Genes: YALI0E14729g or YALI0F17996g or YALI0D25828g or YALI0B02544g or YALI0C20265g or YALI0B12980g
   Evidence: PMID 12077145
   Note: Reaction curated in iYali4.0

85. episterol transport, cytoplasm-ER membrane
   episterol [cytoplasm] <-> episterol [endoplasmic reticulum membrane]
   Note: Modeling reaction required for intercellular transport, gene unknown

86. episterol transport, ER membrane-lipid particle
   episterol [endoplasmic reticulum membrane] <-> episterol [lipid particle]
   Note: Modeling reaction required for intercellular transport, gene unknown

87. ergosterol transport
   ergosterol [extracellular] <-> ergosterol [cytoplasm]
   Genes: YALI0E14729g or YALI0F17996g or YALI0D25828g or YALI0B02544g or YALI0C20265g or YALI0B12980g
   Evidence: PMID 12077145
   Note: Reaction curated in iYali4.0

88. UDP-glucose:ergosterol glucosyltransferase, EC 2.4.1.173
   ergosterol + UDP-D-glucose -> ergosterol 3-beta-D-glucoside + H+ + UDP  (cytoplasm)
   Genes: YALI0D18403g
   Evidence: PMID 10224056
   Note: Reaction included due to orthology and bidirectional BLAST with S. cerevisiae gene, added by getModelFromHomology

89. ergosterol transport
   ergosterol [endoplasmic reticulum] <-> ergosterol [cytoplasm]
   Note: Modeling reaction required for intercellular transport, gene unknown

90. ergosterol transport
   ergosterol [cytoplasm] <-> ergosterol [lipid particle]
   Note: Modeling reaction required for intercellular transport, gene unknown

91. ergosterol transport
   ergosterol [cytoplasm] <-> ergosterol [cell envelope]
   Note: Modeling reaction required for intercellular transport, gene unknown

92. ergosterol transport, cytoplasm-ER membrane
   ergosterol [cytoplasm] <-> ergosterol [endoplasmic reticulum membrane]
   Note: Modeling reaction required for intercellular transport, gene unknown

93. ergosterol transport, ER-ER membrane
   ergosterol [endoplasmic reticulum] <-> ergosterol [endoplasmic reticulum membrane]
   Note: Modeling reaction required for intercellular transport, gene unknown

94. ethanolamine transport
   ethanolamine [extracellular] <-> ethanolamine [cytoplasm]
   Evidence: PMID 15201274
   Note: Modeling reaction required for intercellular transport, gene unknown

95. fadH2 transport
   FADH2 [mitochondrion] -> FADH2 [cytoplasm]
   Genes: YALI0A16863g
   Evidence: PMID 8631763
   Note: Reaction included due to orthology with S. cerevisiae gene, added by getModelFromHomology

96. fecosterol transport
   fecosterol [extracellular] <-> fecosterol [cytoplasm]
   Genes: YALI0B02544g or YALI0F17996g or YALI0B12980g or YALI0C20265g or YALI0E14729g
   Evidence: PMID 12077145
   Note: Reaction curated in iYali4.0

97. fecosterol transport, cytoplasm-ER membrane
   fecosterol [cytoplasm] <-> fecosterol [endoplasmic reticulum membrane]
   Note: Modeling reaction required for intercellular transport, gene unknown

98. fecosterol transport, ER membrane-lipid particle
   fecosterol [endoplasmic reticulum membrane] <-> fecosterol [lipid particle]
   Note: Modeling reaction required for intercellular transport, gene unknown

99. folic acid transport
   folate [extracellular] <-> folate [cytoplasm]
   Evidence: PMID 15215118
   Note: Modeling reaction required for intercellular transport, gene unknown

100. glutathione transport
   glutathione [extracellular] -> glutathione [cytoplasm]
   Genes: YALI0C22616g
   Evidence: PMID 10788431
   Note: Reaction curated in iYali4.0

101. reduced glutathione via ABC system
   ATP [cytoplasm] + glutathione [cytoplasm] + H2O [cytoplasm] -> ADP [cytoplasm] + glutathione [vacuole] + H+ [cytoplasm] + phosphate [cytoplasm]
   Genes: YALI0E25069g or YALI0F12089g
   Evidence: PMID 9729482

102. glutathione transport
   glutathione [cytoplasm] <-> glutathione [vacuole]
   Genes: YALI0E25069g or YALI0F12089g
   Evidence: PMID 10790694
   Note: Reaction included due to orthology with S. cerevisiae gene, added by getModelFromHomology

103. glycero-3-phospho-1-inositol transport
   1-(sn-glycero-3-phospho)-1D-myo-inositol [extracellular] <-> 1-(sn-glycero-3-phospho)-1D-myo-inositol [cytoplasm]
   Genes: YALI0D08382g
   Evidence: PMID 15145930
   Note: Reaction included due to bidirectional BLAST with S. cerevisiae gene, added by getModelFromHomology

104. 1-(sn-glycero-3-phospho)-1D-myo-inositol transport, cell envelope-cytoplasm
   1-(sn-glycero-3-phospho)-1D-myo-inositol [cell envelope] <-> 1-(sn-glycero-3-phospho)-1D-myo-inositol [cytoplasm]
   Note: Modeling reaction required for intercellular transport, gene unknown

105. glycero-3-phosphocholine transport
   sn-glycero-3-phosphocholine [extracellular] <-> sn-glycero-3-phosphocholine [cytoplasm]
   Genes: YALI0D08382g
   Evidence: PMID 15145930
   Note: Reaction included due to bidirectional BLAST with S. cerevisiae gene, added by getModelFromHomology

106. sn-glycero-3-phosphocholine transport, ER membrane-cytoplasm
   sn-glycero-3-phosphocholine [endoplasmic reticulum membrane] <-> sn-glycero-3-phosphocholine [cytoplasm]
   Note: Modeling reaction required for intercellular transport, gene unknown

107. sn-glycero-3-phosphocholine transport, cell envelope-cytoplasm
   sn-glycero-3-phosphocholine [cell envelope] <-> sn-glycero-3-phosphocholine [cytoplasm]
   Note: Modeling reaction required for intercellular transport, gene unknown

108. glycine transport
   H+ [extracellular] + L-glycine [extracellular] <-> H+ [cytoplasm] + L-glycine [cytoplasm]
   Genes: YALI0B09537g or YALI0B16522g or YALI0B19492g or YALI0B19800g or YALI0C00451g or YALI0C09889g or YALI0C17237g or YALI0D15422g or YALI0E10219g or YALI0F19866g
   Evidence: PMID 9573211
   Note: Reaction included due to orthology and bidirectional BLAST with S. cerevisiae gene, added by getModelFromHomology

109. glycine transport
   L-glycine [cytoplasm] <-> L-glycine [mitochondrion]
   Note: Modeling reaction required for intercellular transport, gene unknown

110. glycogen vacuolar 'transport' via autophagy
   glycogen [cytoplasm] -> glycogen [vacuole]
   Evidence: PMID 11486014
   Note: Modeling reaction required for intercellular transport, gene unknown

111. GTP/GDP translocase
   GDP [mitochondrion] + GTP [cytoplasm] + H+ [cytoplasm] -> GDP [cytoplasm] + GTP [mitochondrion] + H+ [mitochondrion]
   Genes: YALI0C14498g
   Evidence: PMID 14998997
   Note: Reaction included due to orthology and bidirectional BLAST with S. cerevisiae gene, added by getModelFromHomology

112. guanine transport
   guanine [extracellular] + H+ [extracellular] <-> guanine [cytoplasm] + H+ [cytoplasm]
   Genes: YALI0D07392g or YALI0F30569g
   Note: Reaction included due to orthology with S. cerevisiae gene, added by getModelFromHomology

113. guanine transport
   guanine [cytoplasm] <-> guanine [mitochondrion]
   Note: Modeling reaction required for intercellular transport, gene unknown

114. inositol transport
   H+ [extracellular] + myo-inositol [extracellular] -> H+ [cytoplasm] + myo-inositol [cytoplasm]
   Genes: YALI0F23903g
   Note: Reaction included due to orthology and bidirectional BLAST with S. cerevisiae gene, added by getModelFromHomology

115. myo-inositol transport, cytoplasm-ER membrane
   myo-inositol [cytoplasm] <-> myo-inositol [endoplasmic reticulum membrane]
   Note: Modeling reaction required for intercellular transport, gene unknown

116. iron (II) transport
   iron [cytoplasm] -> iron [mitochondrion]
   Evidence: PMID 9660806
   Note: Modeling reaction required for intercellular transport, gene unknown

117. isoamyl acetate transport
   isoamyl acetate [cytoplasm] -> isoamyl acetate [extracellular]
   Evidence: PMID 10653746
   Note: Modeling reaction required for intercellular transport, gene unknown

118. isobutyl acetate transport
   isobutyl acetate [cytoplasm] -> isobutyl acetate [extracellular]
   Evidence: PMID 10653746
   Note: Modeling reaction required for intercellular transport, gene unknown

119. isopentenyl diphosphate transport
   isopentenyl diphosphate [cytoplasm] <-> isopentenyl diphosphate [mitochondrion]
   Evidence: PMID 11583838
   Note: Modeling reaction required for intercellular transport, gene unknown

120. L-alanine transport
   H+ [extracellular] + L-alanine [extracellular] <-> H+ [cytoplasm] + L-alanine [cytoplasm]
   Genes: YALI0B09537g or YALI0B16522g or YALI0B19492g or YALI0B19800g or YALI0C00451g or YALI0C09889g or YALI0C17237g or YALI0D15422g or YALI0E10219g or YALI0F19866g
   Evidence: PMID 7495881, 9489675
   Note: Reaction included due to orthology and bidirectional BLAST with S. cerevisiae gene, added by getModelFromHomology

121. L-arganine transport
   H+ [extracellular] + L-arginine [extracellular] <-> H+ [cytoplasm] + L-arginine [cytoplasm]
   Genes: YALI0B16522g or YALI0B19338g or YALI0B19492g or YALI0B19800g or YALI0C00451g or YALI0C09889g or YALI0C17237g or YALI0E10219g or YALI0F19866g
   Note: Reaction included due to orthology with S. cerevisiae gene, added by getModelFromHomology

122. arginine transport
   H+ [cytoplasm] + L-arginine [cytoplasm] -> H+ [mitochondrion] + L-arginine [mitochondrion]
   Evidence: PMID 9874237
   Note: Modeling reaction required for intercellular transport, gene unknown

123. L-asparagine transport
   H+ [extracellular] + L-asparagine [extracellular] <-> H+ [cytoplasm] + L-asparagine [cytoplasm]
   Genes: YALI0B16522g or YALI0B19492g or YALI0B19800g or YALI0C00451g or YALI0C09889g or YALI0C17237g or YALI0D15422g or YALI0E10219g or YALI0F19866g
   Evidence: PMID 8660458
   Note: Reaction included due to orthology with S. cerevisiae gene, added by getModelFromHomology

124. L-asparagine transport
   H+ [vacuole] + L-asparagine [cytoplasm] -> H+ [cytoplasm] + L-asparagine [vacuole]
   Genes: YALI0F30063g
   Evidence: PMID 11274162
   Note: Reaction included due to orthology and bidirectional BLAST with S. cerevisiae gene, added by getModelFromHomology

125. asparagine transport
   L-asparagine [cytoplasm] -> L-asparagine [mitochondrion]
   Note: Modeling reaction required for intercellular transport, gene unknown

126. L-aspartate transport
   H+ [vacuole] + L-aspartate [vacuole] -> H+ [cytoplasm] + L-aspartate [cytoplasm]
   Genes: YALI0D11836g
   Evidence: PMID 11274162
   Note: Reaction included due to orthology and bidirectional BLAST with S. cerevisiae gene, added by getModelFromHomology

127. L-aspartate transport
   H+ [extracellular] + L-aspartate [extracellular] <-> H+ [cytoplasm] + L-aspartate [cytoplasm]
   Genes: YALI0B16522g or YALI0B19492g or YALI0B19800g or YALI0C00451g or YALI0C09889g or YALI0C17237g or YALI0D15422g or YALI0E10219g or YALI0E20713g or YALI0F19866g
   Note: Reaction included due to orthology with S. cerevisiae gene, added by getModelFromHomology

128. aspartate-glutamate transporter
   L-aspartate [cytoplasm] + L-glutamate [peroxisome] <-> L-glutamate [cytoplasm] + L-aspartate [peroxisome]
   Note: Modeling reaction required for intercellular transport, gene unknown

129. aspartate-glutamate transporter
   L-aspartate [mitochondrion] + L-glutamate [cytoplasm] -> L-aspartate [cytoplasm] + L-glutamate [mitochondrion]
   Genes: YALI0D26147g
   Evidence: PMID 14622413
   Note: Reaction included due to orthology and bidirectional BLAST with S. cerevisiae gene, added by getModelFromHomology

130. L-glutamate transport
   L-glutamate [cytoplasm] -> L-glutamate [mitochondrion]
   Genes: YALI0D26147g
   Evidence: PMID 14622413
   Note: Reaction included due to orthology and bidirectional BLAST with S. cerevisiae gene, added by getModelFromHomology

131. L-glutamate transport
   H+ [extracellular] + L-glutamate [extracellular] <-> H+ [cytoplasm] + L-glutamate [cytoplasm]
   Genes: YALI0B16522g or YALI0B19492g or YALI0B19800g or YALI0C00451g or YALI0C09889g or YALI0C17237g or YALI0D15422g or YALI0E10219g or YALI0E20713g or YALI0F19866g
   Note: Reaction included due to orthology with S. cerevisiae gene, added by getModelFromHomology

132. L-glutamate transport
   L-glutamate [cytoplasm] <-> L-glutamate [nucleus]
   Note: Modeling reaction required for intercellular transport, gene unknown

133. L-carnitine transport
   (R)-carnitine [extracellular] <-> (R)-carnitine [cytoplasm]
   Genes: YALI0C07678g
   Note: Reaction included due to orthology and bidirectional BLAST with S. cerevisiae gene, added by getModelFromHomology

134. carnitine transport
   (R)-carnitine [cytoplasm] -> (R)-carnitine [peroxisome]
   Note: Modeling reaction required for intercellular transport, gene unknown

135. carnitine-acetylcarnitine carrier
   (R)-carnitine [cytoplasm] + O-acetylcarnitine [peroxisome] -> (R)-carnitine [peroxisome] + O-acetylcarnitine [cytoplasm]
   Note: Modeling reaction required for intercellular transport, gene unknown

136. carnithine-acetylcarnithine carrier
   (R)-carnitine [mitochondrion] + O-acetylcarnitine [cytoplasm] -> (R)-carnitine [cytoplasm] + O-acetylcarnitine [mitochondrion]
   Genes: YALI0C02431g
   Note: Reaction included due to orthology and bidirectional BLAST with S. cerevisiae gene, added by getModelFromHomology

137. O-acetylcarnintine transport into mitochondria
   O-acetylcarnitine [cytoplasm] -> O-acetylcarnitine [mitochondrion]
   Note: Modeling reaction required for intercellular transport, gene unknown

138. L-cystine transport
   H+ [extracellular] + L-cysteine [extracellular] <-> H+ [cytoplasm] + L-cysteine [cytoplasm]
   Genes: YALI0B16522g or YALI0B19492g or YALI0B19800g or YALI0C09889g or YALI0C17237g or YALI0E10219g or YALI0F19866g
   Evidence: PMID 9573211
   Note: Reaction included due to orthology and bidirectional BLAST with S. cerevisiae gene, added by getModelFromHomology

139. L-glutamate transport
   H+ [vacuole] + L-glutamate [vacuole] -> H+ [cytoplasm] + L-glutamate [cytoplasm]
   Genes: YALI0D11836g
   Evidence: PMID 11274162
   Note: Reaction included due to orthology and bidirectional BLAST with S. cerevisiae gene, added by getModelFromHomology

140. L-glutamine transport
   H+ [extracellular] + L-glutamine [extracellular] <-> H+ [cytoplasm] + L-glutamine [cytoplasm]
   Genes: YALI0B16522g or YALI0B19492g or YALI0B19800g or YALI0C00451g or YALI0C09889g or YALI0C17237g or YALI0D15422g or YALI0E10219g or YALI0F19866g
   Note: Reaction included due to orthology with S. cerevisiae gene, added by getModelFromHomology

141. L-glutamine transport
   H+ [vacuole] + L-glutamine [cytoplasm] -> H+ [cytoplasm] + L-glutamine [vacuole]
   Genes: YALI0F30063g
   Evidence: PMID 11274162
   Note: Reaction included due to orthology and bidirectional BLAST with S. cerevisiae gene, added by getModelFromHomology

142. L-glutamine transport
   L-glutamine [cytoplasm] <-> L-glutamine [nucleus]
   Note: Modeling reaction required for intercellular transport, gene unknown

143. L-histidine transport
   H+ [extracellular] + L-histidine [extracellular] <-> H+ [cytoplasm] + L-histidine [cytoplasm]
   Genes: YALI0B16522g or YALI0B19492g or YALI0B19800g or YALI0C09889g or YALI0C17237g or YALI0E10219g or YALI0F19866g
   Note: Reaction included due to orthology and bidirectional BLAST with S. cerevisiae gene, added by getModelFromHomology

144. hnRNP arginine N-methyltransferase, EC 2.1.1.-
   L-histidine + S-adenosyl-L-methionine -> H+ + N(pros)-methyl-L-histidine + S-adenosyl-L-homocysteine  (cytoplasm)
   Genes: YALI0E18282g
   Evidence: PMID 8647869
   KEGG R01159
   Note: Reaction included due to orthology and bidirectional BLAST with S. cerevisiae gene, added by getModelFromHomology

145. S-adenosyl-L-homocysteine transport
   S-adenosyl-L-homocysteine [cytoplasm] <-> S-adenosyl-L-homocysteine [mitochondrion]
   Note: Modeling reaction required for intercellular transport, gene unknown

146. S-adenosyl-L-homocysteine transport, cytoplasm-ER membrane
   S-adenosyl-L-homocysteine [cytoplasm] <-> S-adenosyl-L-homocysteine [endoplasmic reticulum membrane]
   Note: Modeling reaction required for intercellular transport, gene unknown

147. L-histidine transport, mitochondrial
   L-histidine [cytoplasm] -> L-histidine [mitochondrion]
   Note: Modeling reaction required for intercellular transport, gene unknown

148. L-isoleucine transport
   H+ [extracellular] + L-isoleucine [extracellular] <-> H+ [cytoplasm] + L-isoleucine [cytoplasm]
   Genes: YALI0B16522g or YALI0B19492g or YALI0B19800g or YALI0C09889g or YALI0C17237g or YALI0E10219g or YALI0F19866g
   Note: Reaction included due to orthology and bidirectional BLAST with S. cerevisiae gene, added by getModelFromHomology

149. L-isoleucine transport
   H+ [vacuole] + L-isoleucine [cytoplasm] -> H+ [cytoplasm] + L-isoleucine [vacuole]
   Genes: YALI0F30063g
   Evidence: PMID 11274162
   Note: Reaction included due to orthology and bidirectional BLAST with S. cerevisiae gene, added by getModelFromHomology